# Cardiolipin Biosynthesis CL(i-15:0/20:0/a-21:0/22:0) (SMP0712307)

Organism: Rattus norvegicus
Category: Metabolite Pathway / Metabolic
Propagated by homology from SMP0246376

## Description
Cardiolipin (CL) is an important component of the inner mitochondrial membrane where it constitutes about 20% of the total lipid composition. It is essential for the optimal function of numerous enzymes that are involved in mitochondrial energy metabolism (Wikipedia). Cardiolipin biosynthesis occurs mainly in the mitochondria, but there also exists an alternative synthesis route for CDP-diacylglycerol that takes place in the endoplasmic reticulum. This second route may supplement this pathway. All membrane-localized enzymes are coloured dark green in the image. First, dihydroxyacetone phosphate (or glycerone phosphate) from glycolysis is used by the cytosolic enzyme glycerol-3-phosphate dehydrogenase [NAD(+)] to synthesize sn-glycerol 3-phosphate. Second, the mitochondrial outer membrane enzyme glycerol-3-phosphate acyltransferase esterifies an acyl-group to the sn-1 position of sn-glycerol 3-phosphate to form 1-acyl-sn-glycerol 3-phosphate (lysophosphatidic acid or LPA). Third, the enzyme 1-acyl-sn-glycerol-3-phosphate acyltransferase converts LPA into phosphatidic acid (PA or 1,2-diacyl-sn-glycerol 3-phosphate) by esterifying an acyl-group to the sn-2 position of the glycerol backbone. PA is then transferred to the inner mitochondrial membrane to continue cardiolipin synthesis. Fourth, magnesium-dependent phosphatidate cytidylyltransferase catalyzes the conversion of PA into CDP-diacylglycerol. Fifth, CDP-diacylglycerol--glycerol-3-phosphate 3-phosphatidyltransferase synthesizes phosphatidylglycerophosphate (PGP). Sixth, phosphatidylglycerophosphatase and protein-tyrosine phosphatase dephosphorylates PGP to form phosphatidylglycerol (PG). Last, cardiolipin synthase catalyzes the synthesis of cardiolipin by transferring a phosphatidyl group from a second CDP-diacylglycerol to PG. It requires a divalent metal cation cofactor.

## References
PMID 15057822, PMID 22673903, PMID 15489334, PMID 15632090